Exchange and demand reactions in Yarrowia lipolytica CLIB122
Subsystem of Kavšček2015 - Genome-scale metabolic model of Yarrowia lipolytica (iMK735) (27410/group-assingment-team-10), a genome-scale metabolic model of Yarrowia lipolytica CLIB122. It holds 46 reactions.

Boundary reactions, extra_organism, closed by default: Acetate; Glycerol.
Boundary reactions, extra_organism, leaves the system: Acetaldehyde; Adenine; Adenosine; Allantoin; Allantoate; Biotin; Citrate; Cytosine; Cytidine; Deoxyadenosine; Deoxycytidine; Deoxyguanosine; Deoxyinosine; Deoxyuridine; Ethanol; Formate; Fumarate; Glycolaldehyde; Glycine; Guanosine; Oxidized glutathione; Guanine; Hypoxanthine; Inosine; Ornithine; Putrescine; Pyruvate; Spermidine; Succinate; Thiamin; Thiamin monophosphate; Thiamine diphosphate; Trehalose; Uracil; Uridine; Xanthine; Xanthosine.
Boundary reactions, extra_organism, both ways: CO2; H2O; Sodium; Ammonium; O2; Phosphate; Sulfate.